One subsystem of Path2Models BMID000000141725, a genome-scale metabolic model of Borrelia burgdorferi (strain ATCC 35210 / B31 / CIP 102532 / DSM 4680): 1 reaction and 2 genes.
The model assigns no subsystems; reactions are grouped by the KEGG pathway of their KEGG reaction, so a group may be only a fragment of its pathway. Arrows are two-way because the pipeline did not curate directions.

1. Palmitoyl-CoA hydrolase, EC 3.1.2.2, 3.1.2.22
   H2O + palmitoyl-CoA <=> H(+) + palmitate + CoA  (intracellular)
   Genes: BB_0137 or BB_0593

Subsystem: Biosynthesis of unsaturated fatty acids